Unassigned in Cutibacterium acnes HL046PA2
Subsystem of AGORA2 Cutibacterium acnes HL046PA2, a genome-scale metabolic model of Cutibacterium acnes HL046PA2, version 2.01. It holds 5 reactions and 24 genes.

reaction | equation | compartment | EC | gene rule | PMID
r0318i: Propanoate:CoA ligase (AMP-forming) irreversible | ATP + H+ + Propionate → Propinol adenylate + Diphosphate | cytosol | - | HMPREF9593_RS06540 or HMPREF9593_RS12425 or HMPREF9593_RS06535 | -
r0220: Propinol Adenylate:Coa Ligase (AMP-Forming) Ec:6.2.1.17 Ec:6.2.1.1 | Propinol adenylate + CoA ⇌ AMP + H+ + Propanoyl-CoA | cytosol | 6.2.1.17 | HMPREF9593_RS06535 or HMPREF9593_RS12425 or HMPREF9593_RS06540 | -
r0339: ATP:(R)-Glycerate 3-Phosphotransferase Ec:2.7.1.31 | ATP + D-glycerate → 3-Phospho-D-glycerate + ADP + H+ | cytosol | 2.7.1.31 | (HMPREF9593_RS13010 or HMPREF9593_RS02885 or HMPREF9593_RS05615 or HMPREF9593_RS04945 or HMPREF9593_RS13130 or HMPREF9593_RS06720 or HMPREF9593_RS08725 or HMPREF9593_RS12565 or HMPREF9593_RS06430 or WP_073842130.1 or HMPREF9593_RS12260 or HMPREF9593_RS06775 or HMPREF9593_RS09560 or HMPREF9593_RS01440 or HMPREF9593_RS06730 or HMPREF9593_RS12180 or HMPREF9593_RS02425 or HMPREF9593_RS12505) or (WP_002524933.1 or HMPREF9593_RS04990) | -
r0422: Isocitrate:NADP+ Oxidoreductase (Decarboxylating) Ec:1.1.1.42 | Isocitrate + NADP+ ⇌ oxalatosuccinate(3-) + H+ + NADPH | cytosol | 1.1.1.42 | HMPREF9593_RS03635 | -
r0082: Oxalosuccinate:NADP+ Oxidoreductase (Decarboxylating) Ec:1.1.1.42 | oxalatosuccinate(3-) + H+ → 2-Oxoglutarate + CO2 | cytosol | 1.1.1.42 | HMPREF9593_RS03635 | -